EMBL GEMs Lactobacillus oligofermentans DSM 15707 LMG 22743: Purine and Pyrimidine Biosynthesis
Organism: Lactobacillus oligofermentans DSM 15707 LMG 22743
21 reactions and 21 genes.
The model file names no subsystems; reactions are grouped by the subsystem or pathway that their identifiers have in BiGG, VMH, KEGG or MetaCyc, so a group may be only a fragment of its pathway.

1. Phosphoribosylaminoimidazole carboxylase (mutase rxn) (AIRC3), EC 5.4.99.18
   5-amino-1-(5-phospho-D-ribosyl)imidazole-4-carboxylate <=> 5-phosphoribosyl-5-carboxyaminoimidazole  (cytosol)
   Genes: WP_057889953.1

2. Aspartate carbamoyltransferase (ASPCT), EC 2.1.3.2
   L-Aspartate + Carbamoyl phosphate => N-Carbamoyl-L-aspartate + H+ + Phosphate  (cytosol)
   Genes: WP_057889144.1

3. Dihydroorotase (DHORTS), EC 3.5.2.3
   (S)-Dihydroorotate + H2O <=> N-Carbamoyl-L-aspartate + H+  (cytosol)
   Genes: WP_057889143.1

4. CTP synthase (glutamine) (CTPS2), EC 6.3.4.2
   ATP + L-Glutamine + H2O + UTP => ADP + CTP + L-Glutamate + 2 H+ + Phosphate  (cytosol)
   Genes: WP_057889015.1

5. Dihydoorotic acid dehydrogenase  irreversible (DHORDi), EC 1.3.99.11
   (S)-Dihydroorotate + O2 => Hydrogen peroxide + Orotate  (cytosol)

6. Orotate phosphoribosyltransferase (ORPT), EC 2.4.2.10
   Orotidine 5'-phosphate + Diphosphate <=> Orotate + 5-Phospho-alpha-D-ribose 1-diphosphate  (cytosol)
   Genes: WP_057889138.1

7. Glutamine phosphoribosyldiphosphate amidotransferase (GLUPRT), EC 2.4.2.14
   L-Glutamine + H2O + 5-Phospho-alpha-D-ribose 1-diphosphate => L-Glutamate + Diphosphate + 5-Phospho-beta-D-ribosylamine  (cytosol)
   Genes: WP_057889947.1

8. Phosphoribosylglycinamide synthase (PRAGSr), EC 6.3.4.13
   ATP + Glycine + 5-Phospho-beta-D-ribosylamine <=> ADP + N1-(5-Phospho-D-ribosyl)glycinamide + H+ + Phosphate  (cytosol)
   Genes: WP_057889943.1

9. Phosphoribosylglycinamide formyltransferase (GARFT), EC 2.1.2.2
   10-Formyltetrahydrofolate + N1-(5-Phospho-D-ribosyl)glycinamide <=> N2-Formyl-N1-(5-phospho-D-ribosyl)glycinamide + H+ + 5,6,7,8-Tetrahydrofolate  (cytosol)
   Genes: WP_057889945.1

10. Phosphoribosylaminoimidazolecarboxamide formyltransferase (AICART), EC 2.1.2.3
   10-Formyltetrahydrofolate + 5-Amino-1-(5-Phospho-D-ribosyl)imidazole-4-carboxamide <=> 5-Formamido-1-(5-phospho-D-ribosyl)imidazole-4-carboxamide + 5,6,7,8-Tetrahydrofolate  (cytosol)
   Genes: WP_057889944.1

11. Orotidine-5'-phosphate decarboxylase (OMPDC), EC 4.1.1.23
   H+ + Orotidine 5'-phosphate => CO2 + UMP  (cytosol)
   Genes: WP_057889139.1

12. Phosphoribosylaminoimidazole synthase (PRAIS), EC 6.3.3.1
   ATP + 2-(Formamido)-N1-(5-phospho-D-ribosyl)acetamidine => ADP + 5-amino-1-(5-phospho-D-ribosyl)imidazole + 2 H+ + Phosphate  (cytosol)
   Genes: WP_057889946.1

13. Phosphoribosylaminoimidazole carboxylase (AIRC2), EC 6.3.4.18
   5-amino-1-(5-phospho-D-ribosyl)imidazole + ATP + Bicarbonate => 5-phosphoribosyl-5-carboxyaminoimidazole + ADP + H+ + Phosphate  (cytosol)
   Genes: WP_057889736.1

14. Phosphoribosylaminoimidazolesuccinocarboxamide synthase (PRASCSi), EC 6.3.2.6
   5-amino-1-(5-phospho-D-ribosyl)imidazole-4-carboxylate + L-Aspartate + ATP => (S)-2-[5-Amino-1-(5-phospho-D-ribosyl)imidazole-4-carboxamido]succinate + ADP + H+ + Phosphate  (cytosol)
   Genes: WP_057889951.1

15. Adenylosuccinate lyase (ADSL2r), EC 4.3.2.2
   (S)-2-[5-Amino-1-(5-phospho-D-ribosyl)imidazole-4-carboxamido]succinate <=> 5-Amino-1-(5-Phospho-D-ribosyl)imidazole-4-carboxamide + Fumarate  (cytosol)
   Genes: WP_057890260.1

16. Adenylsuccinate lyase (ADSL1r), EC 4.3.2.2
   N6-(1,2-Dicarboxyethyl)-AMP <=> AMP + Fumarate  (cytosol)
   Genes: WP_057890260.1

17. Adenylosuccinate synthase (ADSS), EC 6.3.4.4
   L-Aspartate + GTP + IMP => N6-(1,2-Dicarboxyethyl)-AMP + GDP + 2 H+ + Phosphate  (cytosol)
   Genes: WP_057890259.1

18. Guanylate kinase  GMPdATP (GK2), EC 2.7.4.8
   DATP + GMP <=> DADP + GDP  (cytosol)
   Genes: WP_057889864.1 or WP_057890627.1

19. GMP reductase (GMPR), EC 1.7.1.7
   GMP + 2 H+ + NADPH => IMP + NADP+ + Ammonium  (cytosol)
   Genes: WP_057890258.1

20. IMP dehydrogenase (IMPD), EC 1.1.1.205
   H2O + IMP + NAD+ => H+ + NADH + Xanthosine 5'-phosphate  (cytosol)
   Genes: WP_057889098.1

21. GMP synthase (GMPS2), EC 6.3.5.2
   ATP + L-Glutamine + H2O + Xanthosine 5'-phosphate => AMP + L-Glutamate + GMP + 2 H+ + Diphosphate  (cytosol)
   Genes: WP_057889839.1 or WP_057890678.1

Genes: WP_057890260.1, WP_057890259.1, WP_057889944.1, WP_057889736.1, WP_057889953.1, WP_057889144.1, WP_057889015.1, WP_057889143.1, WP_057889945.1, WP_057889864.1, WP_057890627.1, WP_057889947.1, WP_057890258.1, WP_057889839.1, WP_057890678.1, WP_057889098.1, WP_057889139.1, WP_057889138.1, WP_057889943.1, WP_057889946.1, WP_057889951.1